Organism: Saccharomyces cerevisiae
Category: Metabolic

Summary:
The biosynthesis of cardiolipin (CL) begins in the endoplasmic reticulum. Glycerone phosphate interacts with an NADPH resulting in the release of NADP and glycerol 3-phosphate. Glycerol 3-phosphate reacts with glycerol-3-phosphate O-acyltransferase resulting in the release of 1-acyl-sn-glycerol 3-phosphate (lysophosphatidic acid or LysoPA). The resulting compound reacts with an acyl-CoA via lysophosphatidate acyltransferase, resulting in the release of a phosphatidic acid (PA or 1,2-diacyl-sn-glycerol 3-phosphate). Phosphatidic acid is transported to the mitochondrial outer membrane. Once in, it gets transported into the mitochondrial inner membrane. The phosphatidic acid reacts with cytidine triphosphate through a phosphatidate cytidyltransferase resulting in the release of a CDP-diacylglycerol (CDP-DG). The resulting compound reacts with a glycerol 3-phosphate through a CDP-diacylglycerol-glycerol-3-phosphate 3-phosphatidyltransferase resulting in the release of cytidine monophosphate and phosphatidylglycerophosphate (PGP). PGP reacts with phosphatidylglycerophosphatase GEP4 resulting in the release of phosphatidylglycerol (PG). PG reacts with a CDP-DG through a cardiolipin synthase resulting in the release of CL and cytidine monophosphate. Cardiolipin remodelling begins with the removal of an acyl chain to form 1-monolysocardiolipin (1-MLCL) via the lipase Cld1p. This is followed by the enzyme Taz1p transferring an acyl chain from a phospholipid (e.g. phosphatidylcholine) to reform cardiolipin.

Reactions:
1. Hydrogen Ion + Glycerone phosphate + NADPH => NADP + Glycerol 3-phosphate
2. (2E)-Hexadecenoyl-CoA + Glycerol 3-phosphate => Coenzyme A + 1-palmitoylglycerol 3-phosphate; catalysed by Glycerol-3-phosphate O-acyltransferase (GPT2, SCT1)
3. Palmityl-CoA + 1-palmitoylglycerol 3-phosphate => Coenzyme A + PA(14:0/14:0); catalysed by oleoyl-CoA: lysophosphatidate acyltransferase (LOA1, ALE1, TGL4, SLC1, TGL5)
4. Transport: PA(14:0/14:0) [Mitochondrial Outer Membrane] => PA(14:0/14:0) [Inner Membrane]; transporter: Ups1/Mdm35p heterodimer (UPS1, MDM35)
5. Transport: PA(14:0/14:0) [Endoplasmic Reticulum] => PA(14:0/14:0) [Mitochondrial Outer Membrane]; transporter: ERMES COMPLEX (MMM1, MDM12, MDM10, MDM34)
6. PA(14:0/14:0) + Cytidine triphosphate + Hydrogen Ion => CDP-DG(14:0/14:0) + Pyrophosphate; catalysed by Phosphatidate cytidylyltransferase (CDS1, TAM41); EC 2.7.7.41
7. CDP-DG(14:0/14:0) + Glycerol 3-phosphate => Cytidine monophosphate + Hydrogen Ion + PGP(14:0/14:0); catalysed by CDP-diacylglycerol--glycerol-3-phosphate 3-phosphatidyltransferase (PGS1); EC 2.7.8.5
8. Water + PGP(14:0/14:0) => PG(14:0/14:0) + Phosphate; catalysed by Phosphatidylglycerophosphatase GEP4, mitochondrial (GEP4); EC 3.1.3.27
9. CDP-DG(16:1(11Z)/26:0) + PG(14:0/14:0) => Cytidine monophosphate + Hydrogen Ion + CL(14:0/14:0/16:1(11Z)/26:0); catalysed by Cardiolipin synthase (CMP-forming) (CRD1); EC 2.7.8.41
10. CL(14:0/14:0/16:1(11Z)/26:0) => CL(14:0/14:0/16:1(11Z)/26:0) (the change is not specified)
11. CL(14:0/14:0/16:1(11Z)/26:0) => 1-MLCL(0:0/16:0/16:0/16:0); catalysed by lipase Cldp1 (CENPK1137D_3078)
12. 1-MLCL(0:0/16:0/16:0/16:0) => 2-MLCL(16:0/16:0/16:0/0:0)
13. 2-MLCL(16:0/16:0/16:0/0:0) => 2-MLCL(16:0/16:0/16:0/0:0) (the change is not specified)
14. 2-MLCL(16:0/16:0/16:0/0:0) => CL(14:0/14:0/16:1(11Z)/26:0); catalysed by transacylase Taz1p (CENPK1137D_1833)

Proteins:
Glycerol-3-phosphate O-acyltransferase 2 (GPT2, P36148); Glycerol-3-phosphate O-acyltransferase 1 (SCT1, P32784); acyl-CoA:lyso-phospholipid acyltransferase (ALE1, Q08548); Probable 1-acyl-sn-glycerol-3-phosphate acyltransferase (SLC1, P33333); Lipase 4 (TGL4, P36165); Lysophosphatidic acid:oleoyl-CoA acyltransferase 1 (LOA1, Q06508); Lipase 5 (TGL5, Q12043); CDP-diacylglycerol--glycerol-3-phosphate 3-phosphatidyltransferase (PGS1, P25578); Phosphatidate cytidylyltransferase, mitochondrial (TAM41, P53230); Phosphatidylglycerophosphatase GEP4, mitochondrial (GEP4, P38812); Protein UPS1, mitochondrial (UPS1, Q05776); Mitochondrial distribution and morphology protein 34 (MDM34, P53083); Phosphatidate cytidylyltransferase (CDS1, P38221); Mitochondrial distribution and morphology protein 35 (MDM35, O60200); Maintenance of mitochondrial morphology protein 1 (MMM1, P41800); Mitochondrial distribution and morphology protein 10 (MDM10, P18409); Mitochondrial distribution and morphology protein 12 (MDM12, Q92328); Cardiolipin synthase (CMP-forming) (CRD1, Q07560); lipase Cldp1 (CENPK1137D_3078, N1P9W4); transacylase Taz1p (CENPK1137D_1833, N1NWI7)

Metabolites:
(2E)-Hexadecenoyl-CoA; 1-MLCL(0:0/16:0/16:0/16:0); 1-palmitoylglycerol 3-phosphate; 2-MLCL(16:0/16:0/16:0/0:0); CDP-DG(14:0/14:0); CDP-DG(16:1(11Z)/26:0); CL(14:0/14:0/16:1(11Z)/26:0); Coenzyme A; Cytidine monophosphate; Cytidine triphosphate; Glycerol 3-phosphate; Glycerone phosphate; Hydrogen Ion; NADP; NADPH; PA(14:0/14:0); PG(14:0/14:0); PGP(14:0/14:0); Palmityl-CoA; Phosphate; Pyrophosphate; Water

Pathway: Cardiolipin Biosynthesis CL(14:0/14:0/16:1(11Z)/26:0) (SMP0007328, PW008186)